One subsystem of AGORA2 Escherichia coli 174900, a genome-scale metabolic model of Escherichia coli 174900, version 2.01: 86 reactions and 74 genes.

- 2,3-cyclic UMP(1-) + H2O → 3-UMP(2-) + H+ in the cytosol. 2,3-Cyclic UMP 3-nucleotidohydrolase (EC 3.1.4.16), encoded by EC174900_RS24100.
- 2,3-Cyclic CMP + H2O → 3-cmp + H+ in the cytosol. 2,3-Cyclic CMP 3-nucleotidohydrolase (EC 3.1.4.16), encoded by EC174900_RS24100.
- 2,3-Cyclic AMP + H2O → 3-AMP(2-) + H+ in the cytosol. 2,3-Cyclic AMP 3-nucleotidohydrolase (EC 3.1.4.16), encoded by EC174900_RS24100.
- 2,3-Cyclic GMP + H2O → 3-GMP + H+ in the cytosol. 2,3-Cyclic GMP 3-nucleotidohydrolase (EC 3.1.4.16), encoded by EC174900_RS24100.
- AMP + ATP ⇌ 2 ADP in the cytosol. Adenylate Kinase (EC 2.7.4.3), encoded by 1116003.3.762_17.peg.
- AMP + GTP ⇌ ADP + GDP in the cytosol. Adentylate Kinase (GTP) (EC 2.7.4.10, 2.7.4.4), encoded by 1116003.3.762_17.peg.
- ATP → 3,5-cyclic AMP(1-) + Diphosphate in the cytosol. Adenylate Cyclase (EC 4.6.1.1), encoded by (EC174900_RS21820 or EC174900_RS17965 or WP_000281680.1) or (EC174900_RS17965 or EC174900_RS21820 or WP_000281680.1).
- 3,5-cyclic AMP(1-) + H2O → AMP + H+ in the cytosol. 3, 5-Cyclic-Nucleotide Phosphodiesterase (EC 3.1.4.17, 3.1.4.53), encoded by EC174900_RS17850.
- ADPribose + H2O → AMP + 2 H+ + alpha-D-Ribose 5-phosphate in the cytosol. ADPribose Diphosphatase (EC 3.6.1.13), encoded by EC174900_RS17860 or WP_000917117.1.
- AMP + H2O → Adenine + alpha-D-Ribose 5-phosphate in the cytosol. AMP nucleosidase (EC 3.2.2.4), encoded by EC174900_RS12185 or WP_001060244.1.
- Adenine + H2O + H+ → Hypoxanthine + Ammonium in the cytosol. adenine deaminase (EC 3.5.4.2), encoded by EC174900_RS21095 or WP_001065694.1.
- H2O + Hypoxanthine + NAD+ → H+ + NADH + Xanthine in the cytosol. hypoxanthine dehydrogenase (EC 1.17.1.4), encoded by EC174900_RS02870 or EC174900_RS16820 or EC174900_RS16825 or EC174900_RS16830.
- phosphate + xanthosine ⇌ alpha-D-Ribose 1-phosphate + Xanthine in the cytosol. Purine-Nucleoside Phosphorylase (Xanthosine) (EC 2.4.2.-, 2.4.2.1), encoded by EC174900_RS01225 or EC174900_RS14535 or (WP_000224877.1 or WP_000084577.1).
- Adenosine + phosphate ⇌ Adenine + alpha-D-Ribose 1-phosphate in the cytosol. Purine-Nucleoside Phosphorylase (Adenosine) (EC 2.4.2.1), encoded by EC174900_RS01225 or EC174900_RS14535 or (WP_000084577.1 or WP_000224877.1).
- P(1),P(4)-bis(5-adenosyl) tetraphosphate(4-) + H2O → 2 ADP + 2 H+ in the cytosol. Ap4A hydrolase (EC 3.6.1.41), encoded by EC174900_RS01580.
- H2O + adenosine 3,5-bismonophosphate(4-) → AMP + phosphate in the cytosol. 3, 5-Bisphosphate Nucleotidase (EC 3.1.3.7, 3.1.3.97), encoded by EC174900_RS24105.
- 3,5-Cyclic nucleotide + H2O ⇌ Nucleoside 5-phosphate in the cytosol. 3,5-Cyclic-nucleotide 5-nucleotidohydrolase, encoded by EC174900_RS17850.
- ATP + Cytidine → ADP + CMP + H+ in the cytosol. ATPcytidine 5-Phosphotransferase (EC 2.7.1.213, 2.7.1.48), encoded by EC174900_RS12580 or WP_001295424.1 or (WP_000808376.1 or EC174900_RS16440).
- Cytidine + GTP → CMP + GDP + H+ in the cytosol. cytidine kinase (GTP) (EC 2.7.1.213, 2.7.1.48), encoded by EC174900_RS12580 or WP_001295424.1 or (EC174900_RS16440 or WP_000808376.1).
- ATP + CMP ⇌ ADP + CDP in the cytosol. Cytidylate Kinase (CMP) (EC 2.7.4.14, 2.7.4.25), encoded by EC174900_RS06075 or WP_000125016.1.
- AMP + CTP ⇌ ADP + CDP in the cytosol. adenylate kinase (CTP), encoded by 1116003.3.762_17.peg.
- ATP + CDP ⇌ ADP + CTP in the cytosol. Nucleoside-Diphosphate Kinase (ATP:CDP) (EC 2.7.4.6), encoded by EC174900_RS15080 or WP_000963837.1.
- CTP + H2O + H+ → Ammonium + UTP in the cytosol. dCTP deaminase (EC 3.5.4.13), encoded by WP_001234767.1 or EC174900_RS12575.
- ATP + Ammonium + UTP → ADP + CTP + 2 H+ + phosphate in the cytosol. CTP Synthase (NH3) (EC 6.3.4.2), encoded by EC174900_RS16320 or (EC174900_RS18575 or WP_000207685.1).
- CTP + Reduced thioredoxin → dCTP + H2O + Oxidized thioredoxin in the cytosol. ribonucleoside-triphosphate reductase (CTP) (EC 1.17.4.2), encoded by EC174900_RS24245.
- AMP + dCTP ⇌ ADP + dCDP in the cytosol. adenylate kinase (dCTP), encoded by 1116003.3.762_17.peg.
- ATP + dCMP ⇌ ADP + dCDP in the cytosol. Cytidylate Kinase (dCMP) (EC 2.7.4.13, 2.7.4.14, 2.7.4.25), encoded by EC174900_RS06075 or WP_000125016.1.
- ATP + dCDP ⇌ ADP + dCTP in the cytosol. Nucleoside-Diphosphate Kinase (ATP:dCDP) (EC 2.7.4.6), encoded by EC174900_RS15080 or WP_000963837.1.
- dCTP + H2O + H+ → dUTP + Ammonium in the cytosol. dCTP deaminase (EC 3.5.4.13), encoded by WP_001234767.1 or EC174900_RS12575.
- AMP + dUTP ⇌ ADP + dUDP in the cytosol. adenylate kinase (dUTP), encoded by 1116003.3.762_17.peg.
- ATP + dUDP ⇌ ADP + dUTP in the cytosol. Nucleoside-Diphosphate Kinase (ATP:dUDP) (EC 2.7.4.6), encoded by EC174900_RS15080 or WP_000963837.1.
- ATP + dUMP ⇌ ADP + dUDP in the cytosol. ATP:dUMP Phosphotransferase (EC 3.2.1.18), encoded by EC174900_RS23540 or WP_001295237.1 or EC174900_RS20990.
- Cytidine + UTP → CMP + H+ + UDP in the cytosol. UTPcytidine 5-phosphotransferase (EC 2.7.1.48), encoded by EC174900_RS12580 or WP_001295424.1 or (WP_000808376.1 or EC174900_RS16440).
- ATP + UDP ⇌ ADP + UTP in the cytosol. Nucleoside-Diphosphate Kinase (ATP:UDP) (EC 2.7.4.6), encoded by 1116003.3.2928_16.peg.
- Reduced thioredoxin + UTP → dUTP + H2O + Oxidized thioredoxin in the cytosol. ribonucleoside-triphosphate reductase (UTP) (EC 1.17.4.2), encoded by EC174900_RS24245.
- AMP + UTP ⇌ ADP + UDP in the cytosol. Uridine triphosphate:AMP phosphotransferase (EC 2.7.4.10), encoded by 1116003.3.762_17.peg.
- CDP + Reduced thioredoxin → dCDP + H2O + Oxidized thioredoxin in the cytosol. Ribonucleoside-Diphosphate Reductase (CDP) (EC 1.17.4.1), encoded by EC174900_RS13435 or (EC174900_RS15765 and EC174900_RS15775 and EC174900_RS15770) or EC174900_RS13430.
- ATP + dGMP ⇌ ADP + dGDP in the cytosol. Deoxyguanylate Kinase (dGMP:ATP) (EC 2.7.4.12, 2.7.4.13, 2.7.4.8), encoded by (EC174900_RS23540 or WP_001295237.1 or EC174900_RS20990) or (WP_001295237.1 or EC174900_RS20990 or EC174900_RS23540).
- AMP + dGTP ⇌ ADP + dGDP in the cytosol. adenylate kinase (dGTP), encoded by 1116003.3.762_17.peg.
- ATP + dGDP ⇌ ADP + dGTP in the cytosol. Nucleoside-Diphosphate Kinase (ATP:dGDP) (EC 2.7.4.6), encoded by EC174900_RS15080 or WP_000963837.1.
- dGTP + H2O → Deoxyguanosine + triphosphate(5-) in the cytosol. Nucleoside triphosphate tripolyhydrolase (EC 3.1.5.1), encoded by WP_000057094.1.
- AMP + triphosphate(5-) ⇌ ADP + Diphosphate in the cytosol. adenylate kinase (Inorganic triphosphate) (EC 2.7.4.3), encoded by EC174900_RS03865 or WP_001220233.1.
- ATP + Deoxyuridine → ADP + dUMP + H+ in the cytosol. Deoxyuridine Kinase (ATP:Deoxyuridine) (EC 2.7.1.145, 2.7.1.21), encoded by (WP_000068079.1 or EC174900_RS07960) or WP_001173673.1.
- dUMP + 5,10-Methylenetetrahydrofolate → 7,8-Dihydrofolate + dTMP in the cytosol. Thymidylate Synthase (EC 2.1.1.45), encoded by 1116003.3.3222_20.peg.
- ATP + dTMP → ADP + dTDP in the cytosol. DTMP Kinase (EC 2.7.4.12, 2.7.4.13, 2.7.4.9), encoded by EC174900_RS07255 or WP_001257000.1.
- AMP + dTTP ⇌ ADP + dTDP in the cytosol. adenylate kinase (dTTP), encoded by 1116003.3.762_17.peg.
- ATP + dTDP ⇌ ADP + dTTP in the cytosol. Nucleoside-Diphosphate Kinase (ATP:dTDP) (EC 2.7.4.6), encoded by EC174900_RS15080 or WP_000963837.1.
- Deoxyuridine + phosphate ⇌ 2-Deoxy-D-ribose 1-phosphate + uracil in the cytosol. Deoxyuridine Phosphorylase (EC 2.4.2.1, 2.4.2.2, 2.4.2.3, 2.4.2.4), encoded by EC174900_RS01225 or (WP_000084577.1 or WP_000224877.1).
- Guanosine 3-diphosphate 5-triphosphate + H2O → H+ + phosphate + Guanosine 3,5-bis(diphosphate) in the cytosol. guanosine-5-triphosphate,3-diphosphate diphosphatase (EC 3.6.1.40), encoded by WP_001299253.1 or EC174900_RS21675.
- H2O + Guanosine 3,5-bis(diphosphate) → GDP + Diphosphate in the cytosol. guanosine-3,5-bis(diphosphate) 3-diphosphatase (EC 3.1.7.2), encoded by EC174900_RS16340 or EC174900_RS21000.
- H2O + Inosine → Hypoxanthine + D-ribose in the cytosol. Inosine hydrolase (EC 3.2.2.8), encoded by EC174900_RS01470 or EC174900_RS13080.
- ATP + GDP ⇌ ADP + GTP in the cytosol. Nucleoside-Diphosphate Kinase (ATP:GDP) (EC 2.7.4.6), encoded by EC174900_RS15080 or WP_000963837.1.
- ATP + dIDP ⇌ ADP + dITP(4-) in the cytosol. Nucleoside-Diphosphate Kinase (ATP:DIDP) (EC 2.7.4.6), encoded by WP_000963837.1.
- ATP + Nucleoside phosphate ⇌ ADP + Nucleoside diphosphate in the cytosol. ATP:nucleoside-phosphate phosphotransferase, encoded by WP_001295237.1 or EC174900_RS20990 or EC174900_RS23540.
- dAMP(2-) + H2O → 2-deoxyadenosine + phosphate in the cytosol. 5-Nucleotidase (dAMP) (EC 3.1.3.5, 3.1.3.89), encoded by EC174900_RS03895.
- 2-deoxyadenosine + H2O + H+ → Deoxyinosine + Ammonium in the cytosol. Deoxyadenosine Deaminase (EC 3.5.4.4), encoded by EC174900_RS10155 or WP_000567488.1.
- AMP + H2O → Adenosine + phosphate in the cytosol. 5-Nucleotidase (AMP) (EC 3.1.3.5), encoded by EC174900_RS03895.
- Adenosine + ATP → ADP + AMP + H+ in the cytosol. Adenosine Kinase (EC 2.7.1.20, 2.7.1.74), encoded by WP_001269520.1 or EC174900_RS01845.
- dGMP + H2O → Deoxyguanosine + phosphate in the cytosol. 5-Nucleotidase (dGMP) (EC 3.1.3.5, 3.1.3.89), encoded by EC174900_RS03895.
- 3,5-cyclic GMP(1-) + H2O → GMP + H+ in the cytosol. 3, 5-Cyclic-Nucleotide Phosphodiesterase (EC 3.1.4.17, 3.1.4.35), encoded by EC174900_RS17850.
- ATP + GMP ⇌ ADP + GDP in the cytosol. Guanylate Kinase (GMP:ATP) (EC 2.7.4.8), encoded by (EC174900_RS20990 or WP_001295237.1 or EC174900_RS23540) or (WP_001295237.1 or EC174900_RS20990 or EC174900_RS23540).
- dATP + GMP ⇌ dADP + GDP in the cytosol. guanylate kinase (GMPdATP) (EC 2.7.4.8), encoded by EC174900_RS23540 or EC174900_RS20990 or WP_001295237.1.
- AMP + dATP ⇌ ADP + dADP in the cytosol. adenylate kinase (dATP), encoded by 1116003.3.762_17.peg.
- ATP + dADP ⇌ ADP + dATP in the cytosol. Nucleoside-Diphosphate Kinase (ATP:dADP) (EC 2.7.4.6), encoded by EC174900_RS15080 or WP_000963837.1.
- ATP + dAMP(2-) ⇌ ADP + dADP in the cytosol. ATP:AMP Phosphotransferase Ec:2.7.4.11, encoded by EC174900_RS03865 or WP_001220233.1.
- GMP + 2 H+ + NADPH → IMP + NADP+ + Ammonium in the cytosol. GMP Reductase (EC 1.7.1.7), encoded by 1116003.3.356.peg.
- L-aspartate + GTP + IMP → N6-(1,2-Dicarboxyethyl)-AMP + GDP + 2 H+ + phosphate in the cytosol. Adenylosuccinate Synthase (EC 6.3.4.4), encoded by 1116003.3.4656.peg.
- H2O + IMP + NAD+ → H+ + NADH + Xanthosine 5-phosphate in the cytosol. IMP Dehydrogenase (EC 1.1.1.205), encoded by 1116003.3.2917_19.peg.
- ATP + L-glutamine + H2O + Xanthosine 5-phosphate → AMP + L-glutamate + GMP + 2 H+ + Diphosphate in the cytosol. GMP Synthase (EC 6.3.5.2), encoded by 1116003.3.2918_17.peg.
- GMP + H2O → Guanosine + phosphate in the cytosol. 5-Nucleotidase (GMP) (EC 3.1.3.5), encoded by EC174900_RS03895.
- Guanosine + H2O → Guanine + D-ribose in the cytosol. Guanosine ribohydrolase (EC 3.2.2.1), encoded by EC174900_RS13080 or EC174900_RS01470.
- ATP + Guanosine → ADP + GMP + H+ in the cytosol. guanosine kinase (EC 2.7.1.73), encoded by EC174900_RS03880.
- Guanosine + H2O + H+ ⇌ Ammonium + xanthosine in the cytosol. Guanosine Aminohydrolase (EC 3.5.4.15), encoded by EC174900_RS12380.
- H2O + xanthosine → D-ribose + Xanthine in the cytosol. Xanthosine hydrolase (EC 3.2.2.8), encoded by EC174900_RS01470 or EC174900_RS13080.
- H2O + Xanthosine 5-phosphate → phosphate + xanthosine in the cytosol. 5-Nucleotidase (XMP) (EC 3.1.3.5), encoded by EC174900_RS03895.
- ADP + Reduced thioredoxin → dADP + H2O + Oxidized thioredoxin in the cytosol. Ribonucleoside-Diphosphate Reductase (ADP) (EC 1.17.4.1), encoded by EC174900_RS13435 or (EC174900_RS15770 and EC174900_RS15765 and EC174900_RS15775) or EC174900_RS13430.
- GDP + Reduced thioredoxin → dGDP + H2O + Oxidized thioredoxin in the cytosol. Ribonucleoside-Diphosphate Reductase (GDP) (EC 1.17.4.1), encoded by EC174900_RS13435 or (EC174900_RS15770 and EC174900_RS15775 and EC174900_RS15765) or EC174900_RS13430.
- Reduced thioredoxin + UDP → dUDP + H2O + Oxidized thioredoxin in the cytosol. Ribonucleoside-Diphosphate Reductase (UDP) (EC 1.17.4.1), encoded by EC174900_RS13435 or (EC174900_RS15770 and EC174900_RS15765 and EC174900_RS15775) or EC174900_RS13430.
- ATP + Reduced thioredoxin → dATP + H2O + Oxidized thioredoxin in the cytosol. ribonucleoside-triphosphate reductase (ATP) (EC 1.17.4.2), encoded by EC174900_RS24245.
- GTP + Reduced thioredoxin → dGTP + H2O + Oxidized thioredoxin in the cytosol. ribonucleoside-triphosphate reductase (GTP) (EC 1.17.4.2), encoded by EC174900_RS24245.
- ATP + H+ + sulfate → 5-adenylyl sulfate(2-) + Diphosphate in the cytosol. Sulfate Adenylyltransferase (EC 2.7.7.4), encoded by 1116003.3.3140_9.peg or 1116003.3.3141_10.peg.
- 5-adenylyl sulfate(2-) + ATP → ADP + H+ + Phosphoadenosine phosphosulfate in the cytosol. Adenylyl-Sulfate Kinase (EC 2.7.1.25), encoded by 1116003.3.3139.peg.
- ATP + Thymidine → ADP + dTMP + H+ in the cytosol. Thymidine Kinase (ATP:Thymidine) (EC 2.7.1.145, 2.7.1.21), encoded by (EC174900_RS07960 or WP_000068079.1) or WP_001173673.1.
- ATP + UMP ⇌ ADP + UDP in the cytosol. UMP Kinase (EC 2.7.4.14, 2.7.4.22, 2.7.4.4), encoded by (EC174900_RS03865 or WP_001220233.1) or (EC174900_RS20990 or WP_001295237.1 or EC174900_RS23540).
- Cytidine + ITP(3-) → CMP + H+ + IDP(3-) in the cytosol. ITPcytidine 5-phosphotransferase (EC 2.7.4.14), encoded by (EC174900_RS06075 or WP_000125016.1) or (WP_000808376.1 or EC174900_RS16440).
- ATP + IDP(3-) ⇌ ADP + ITP(3-) in the cytosol. Nucleoside-Diphosphate Kinase (ATP:IDP) (EC 2.7.4.6), encoded by EC174900_RS15080 or WP_000963837.1.

Genes: EC174900_RS24100, EC174900_RS21095, WP_001065694.1, 1116003.3.762_17.peg, EC174900_RS03865, WP_001220233.1, EC174900_RS21820, EC174900_RS17965, WP_000281680.1, WP_001269520.1, EC174900_RS01845, EC174900_RS17860, WP_000917117.1, 1116003.3.3139.peg, 1116003.3.4656.peg, EC174900_RS12185, WP_001060244.1, EC174900_RS01580, EC174900_RS24105, EC174900_RS17850, EC174900_RS16320, EC174900_RS18575, WP_000207685.1, EC174900_RS12580, WP_001295424.1, WP_000808376.1, EC174900_RS16440, EC174900_RS06075, WP_000125016.1, EC174900_RS10155, WP_000567488.1, WP_001234767.1, EC174900_RS12575, EC174900_RS23540, WP_001295237.1, EC174900_RS20990, EC174900_RS07255, WP_001257000.1, WP_000068079.1, EC174900_RS07960, WP_001173673.1, EC174900_RS01225, WP_000084577.1, WP_000224877.1, 1116003.3.356.peg, 1116003.3.2918_17.peg, EC174900_RS13080, EC174900_RS01470, EC174900_RS03880, WP_001299253.1, EC174900_RS21675, EC174900_RS02870, EC174900_RS16820, EC174900_RS16825, EC174900_RS16830, 1116003.3.2917_19.peg, EC174900_RS15080, WP_000963837.1, 1116003.3.2928_16.peg, EC174900_RS03895, WP_000057094.1, EC174900_RS16340, EC174900_RS21000, EC174900_RS14535, EC174900_RS13435, EC174900_RS15770, EC174900_RS15765, EC174900_RS15775, EC174900_RS13430, EC174900_RS24245, 1116003.3.3140_9.peg, 1116003.3.3141_10.peg, 1116003.3.3222_20.peg, EC174900_RS12380

Subsystem: Nucleotide interconversion